Exchange/demand reaction in Ruminococcaceae nov ERR1022409
Subsystem of AGORA2 Ruminococcaceae nov ERR1022409, a genome-scale metabolic model of Ruminococcaceae nov ERR1022409, version 2.01. It holds 117 reactions and 111 genes.

- ATP + Water -> ADP + proton + hydrogenphosphate in the cytosol. Demand for ATP, Cytosolic, no gene assigned.
- -> DNA replication in the cytosol. DNA replication, encoded by ERR1022409.contigs.RAST.CDS.377 and ERR1022409.contigs.RAST.CDS.1227 and unknown gene and ERR1022409.contigs.RAST.CDS.493 and unknown gene and (ERR1022409.contigs.RAST.CDS.2801 or ERR1022409.contigs.RAST.CDS.1132 or ERR1022409.contigs.RAST.CDS.1647 or ERR1022409.contigs.RAST.CDS.1698) and ERR1022409.contigs.RAST.CDS.2574 and (ERR1022409.contigs.RAST.CDS.1037 or ERR1022409.contigs.RAST.CDS.1235) and (ERR1022409.contigs.RAST.CDS.986 or ERR1022409.contigs.RAST.CDS.956) and ERR1022409.contigs.RAST.CDS.1293 and (ERR1022409.contigs.RAST.CDS.1712 or ERR1022409.contigs.RAST.CDS.1727) and ERR1022409.contigs.RAST.CDS.1123 and ERR1022409.contigs.RAST.CDS.1032 and unknown gene and (ERR1022409.contigs.RAST.CDS.1000 or ERR1022409.contigs.RAST.CDS.1285) and ERR1022409.contigs.RAST.CDS.1218 and (ERR1022409.contigs.RAST.CDS.1229 or ERR1022409.contigs.RAST.CDS.1657) and ERR1022409.contigs.RAST.CDS.1237 and (ERR1022409.contigs.RAST.CDS.3032 or ERR1022409.contigs.RAST.CDS.1393 or ERR1022409.contigs.RAST.CDS.1613) and (ERR1022409.contigs.RAST.CDS.2645 or ERR1022409.contigs.RAST.CDS.437) and unknown gene and ERR1022409.contigs.RAST.CDS.2573 and ERR1022409.contigs.RAST.CDS.2546.
- -> Protein biosynthesis in the cytosol. Protein biosynthesis, encoded by ERR1022409.contigs.RAST.CDS.1355 and ERR1022409.contigs.RAST.CDS.1341 and ERR1022409.contigs.RAST.CDS.1363 and ERR1022409.contigs.RAST.CDS.1212 and ERR1022409.contigs.RAST.CDS.732 and ERR1022409.contigs.RAST.CDS.1364 and ERR1022409.contigs.RAST.CDS.1421 and ERR1022409.contigs.RAST.CDS.3019 and ERR1022409.contigs.RAST.CDS.2654 and ERR1022409.contigs.RAST.CDS.1072 and ERR1022409.contigs.RAST.CDS.1350 and ERR1022409.contigs.RAST.CDS.1452 and ERR1022409.contigs.RAST.CDS.1114 and ERR1022409.contigs.RAST.CDS.1362 and ERR1022409.contigs.RAST.CDS.1202 and ERR1022409.contigs.RAST.CDS.1224 and ERR1022409.contigs.RAST.CDS.1446 and ERR1022409.contigs.RAST.CDS.2704 and ERR1022409.contigs.RAST.CDS.2939 and (ERR1022409.contigs.RAST.CDS.2860 or ERR1022409.contigs.RAST.CDS.2303) and ERR1022409.contigs.RAST.CDS.2544 and ERR1022409.contigs.RAST.CDS.1346 and ERR1022409.contigs.RAST.CDS.598 and ERR1022409.contigs.RAST.CDS.1071 and ERR1022409.contigs.RAST.CDS.2662 and ERR1022409.contigs.RAST.CDS.1252 and unknown gene and ERR1022409.contigs.RAST.CDS.1352 and unknown gene and ERR1022409.contigs.RAST.CDS.1951 and ERR1022409.contigs.RAST.CDS.2769 and ERR1022409.contigs.RAST.CDS.1354 and ERR1022409.contigs.RAST.CDS.1392 and ERR1022409.contigs.RAST.CDS.1347 and unknown gene and ERR1022409.contigs.RAST.CDS.1497 and ERR1022409.contigs.RAST.CDS.1338 and ERR1022409.contigs.RAST.CDS.1343 and ERR1022409.contigs.RAST.CDS.1348 and ERR1022409.contigs.RAST.CDS.734 and ERR1022409.contigs.RAST.CDS.2595 and ERR1022409.contigs.RAST.CDS.793 and ERR1022409.contigs.RAST.CDS.1339 and ERR1022409.contigs.RAST.CDS.1209 and ERR1022409.contigs.RAST.CDS.1349 and ERR1022409.contigs.RAST.CDS.1495 and unknown gene and ERR1022409.contigs.RAST.CDS.1394 and ERR1022409.contigs.RAST.CDS.1337 and ERR1022409.contigs.RAST.CDS.404 and ERR1022409.contigs.RAST.CDS.1336 and ERR1022409.contigs.RAST.CDS.1365 and unknown gene and ERR1022409.contigs.RAST.CDS.1345 and ERR1022409.contigs.RAST.CDS.174 and ERR1022409.contigs.RAST.CDS.2783 and ERR1022409.contigs.RAST.CDS.1450 and ERR1022409.contigs.RAST.CDS.1353 and ERR1022409.contigs.RAST.CDS.1974 and unknown gene and ERR1022409.contigs.RAST.CDS.1490 and ERR1022409.contigs.RAST.CDS.1451 and ERR1022409.contigs.RAST.CDS.1351 and ERR1022409.contigs.RAST.CDS.1356 and ERR1022409.contigs.RAST.CDS.405 and ERR1022409.contigs.RAST.CDS.1247 and ERR1022409.contigs.RAST.CDS.1117 and ERR1022409.contigs.RAST.CDS.2768 and ERR1022409.contigs.RAST.CDS.1344 and ERR1022409.contigs.RAST.CDS.1342 and ERR1022409.contigs.RAST.CDS.547 and ERR1022409.contigs.RAST.CDS.2586 and ERR1022409.contigs.RAST.CDS.597 and ERR1022409.contigs.RAST.CDS.1422 and ERR1022409.contigs.RAST.CDS.425 and ERR1022409.contigs.RAST.CDS.1340 and ERR1022409.contigs.RAST.CDS.1367.
- -> RNA transcription in the cytosol. RNA transcription, encoded by ERR1022409.contigs.RAST.CDS.358 and ERR1022409.contigs.RAST.CDS.1901 and ERR1022409.contigs.RAST.CDS.1128 and ERR1022409.contigs.RAST.CDS.360 and unknown gene and ERR1022409.contigs.RAST.CDS.1223 and ERR1022409.contigs.RAST.CDS.1366 and ERR1022409.contigs.RAST.CDS.1131 and ERR1022409.contigs.RAST.CDS.361 and unknown genes and ERR1022409.contigs.RAST.CDS.1512.
Boundary reactions, cytosol, leaves the system: 4-Hydroxy-benzyl alcohol; 5-deoxyribose; Biotin.
Boundary reactions, extracellular space, both ways: meso-2,6-Diaminoheptanedioate; Acetate; Acetaldehyde; N-acetyl-D-glucosamine; Adenine; Adenosylcobalamin; L-alanine; L-alanyl-L-aspartate; L-alanyl-L-glutamine; L-alanyl-L-glutamate; L-alanylglycine; L-alanyl-L-histidine; L-alanyl-L-leucine; L-alanyl-L-threonine; L-arabinose; Arbutin; L-arginine; Arsenobetaine; arsenite; arsenate; Biotin; benzoate; Benzamide; calcium(2+); Cob(I)alamin; Cob(II)alamin; Cadmium; L-cysteinylglycine; Chloride; Carbon dioxide; Co2+; chromate; crotonobetaine; Cu2+; Ethanol; Fe2+; Fe3+; Folate; Formate; D-Fructose; Fumarate; D-Galactose; galactitol; D-Glucosamine; gamma-butyrobetaine; D-glucose; L-glutamate; Glycine; Glycyl-L-asparagine; Glycyl-L-aspartate; glycine betaine; Glycerol 3-phosphate; Gly-Cys; Glycyl-L-glutamine; Glycyl-L-glutamate; Glycylleucine; Glycyl-L-methionine; Glycylphenylalanine; Glycylproline; Glycyl-L-tyrosine; proton; Water; Hg2+; L-isoleucine; Inosine; potassium; D-lactate; L-leucine; L-lysine; Maltose; D-Mannose; L-methionine; L-methionyl-L-alanine; magnesium; Mn2+; D-Mannitol; Menaquinone 7; Sodium; Nicotinate; Ammonium; Nitrate; O2; octadecanoate (n-C18:0); Ornithine; Lead; L-phenylalanine; Protoheme; hydrogenphosphate; (R)-Pantothenate; Diphosphate; L-proline; Putrescine; Riboflavin; Salicin; D-glucitol; Siroheme; sulfate; Spermidine; Succinate; Sucrose; Taurine; Thiamin; Trehalose; L-tryptophan; L-tyrosine; uracil; L-valine; Zinc.
Boundary reactions, cytosol, both ways: Produced biomass; Peptidoglycan polymer (n-1 subunits).

Genes: ERR1022409.contigs.RAST.CDS.377, ERR1022409.contigs.RAST.CDS.1227, ERR1022409.contigs.RAST.CDS.493, ERR1022409.contigs.RAST.CDS.2801, ERR1022409.contigs.RAST.CDS.1132, ERR1022409.contigs.RAST.CDS.1647, ERR1022409.contigs.RAST.CDS.1698, ERR1022409.contigs.RAST.CDS.2574, ERR1022409.contigs.RAST.CDS.1037, ERR1022409.contigs.RAST.CDS.1235, ERR1022409.contigs.RAST.CDS.986, ERR1022409.contigs.RAST.CDS.956, ERR1022409.contigs.RAST.CDS.1293, ERR1022409.contigs.RAST.CDS.1712, ERR1022409.contigs.RAST.CDS.1727, ERR1022409.contigs.RAST.CDS.1123, ERR1022409.contigs.RAST.CDS.1032, ERR1022409.contigs.RAST.CDS.1000, ERR1022409.contigs.RAST.CDS.1285, ERR1022409.contigs.RAST.CDS.1218, ERR1022409.contigs.RAST.CDS.1229, ERR1022409.contigs.RAST.CDS.1657, ERR1022409.contigs.RAST.CDS.1237, ERR1022409.contigs.RAST.CDS.3032, ERR1022409.contigs.RAST.CDS.1393, ERR1022409.contigs.RAST.CDS.1613, ERR1022409.contigs.RAST.CDS.2645, ERR1022409.contigs.RAST.CDS.437, ERR1022409.contigs.RAST.CDS.2573, ERR1022409.contigs.RAST.CDS.2546, ERR1022409.contigs.RAST.CDS.1355, ERR1022409.contigs.RAST.CDS.1341, ERR1022409.contigs.RAST.CDS.1363, ERR1022409.contigs.RAST.CDS.1212, ERR1022409.contigs.RAST.CDS.732, ERR1022409.contigs.RAST.CDS.1364, ERR1022409.contigs.RAST.CDS.1421, ERR1022409.contigs.RAST.CDS.3019, ERR1022409.contigs.RAST.CDS.2654, ERR1022409.contigs.RAST.CDS.1072, ERR1022409.contigs.RAST.CDS.1350, ERR1022409.contigs.RAST.CDS.1452, ERR1022409.contigs.RAST.CDS.1114, ERR1022409.contigs.RAST.CDS.1362, ERR1022409.contigs.RAST.CDS.1202, ERR1022409.contigs.RAST.CDS.1224, ERR1022409.contigs.RAST.CDS.1446, ERR1022409.contigs.RAST.CDS.2704, ERR1022409.contigs.RAST.CDS.2939, ERR1022409.contigs.RAST.CDS.2860, ERR1022409.contigs.RAST.CDS.2303, ERR1022409.contigs.RAST.CDS.2544, ERR1022409.contigs.RAST.CDS.1346, ERR1022409.contigs.RAST.CDS.598, ERR1022409.contigs.RAST.CDS.1071, ERR1022409.contigs.RAST.CDS.2662, ERR1022409.contigs.RAST.CDS.1252, ERR1022409.contigs.RAST.CDS.1352, ERR1022409.contigs.RAST.CDS.1951, ERR1022409.contigs.RAST.CDS.2769, ERR1022409.contigs.RAST.CDS.1354, ERR1022409.contigs.RAST.CDS.1392, ERR1022409.contigs.RAST.CDS.1347, ERR1022409.contigs.RAST.CDS.1497, ERR1022409.contigs.RAST.CDS.1338, ERR1022409.contigs.RAST.CDS.1343, ERR1022409.contigs.RAST.CDS.1348, ERR1022409.contigs.RAST.CDS.734, ERR1022409.contigs.RAST.CDS.2595, ERR1022409.contigs.RAST.CDS.793, ERR1022409.contigs.RAST.CDS.1339, ERR1022409.contigs.RAST.CDS.1209, ERR1022409.contigs.RAST.CDS.1349, ERR1022409.contigs.RAST.CDS.1495, ERR1022409.contigs.RAST.CDS.1394, ERR1022409.contigs.RAST.CDS.1337, ERR1022409.contigs.RAST.CDS.404, ERR1022409.contigs.RAST.CDS.1336, ERR1022409.contigs.RAST.CDS.1365, ERR1022409.contigs.RAST.CDS.1345, ERR1022409.contigs.RAST.CDS.174, ERR1022409.contigs.RAST.CDS.2783, ERR1022409.contigs.RAST.CDS.1450, ERR1022409.contigs.RAST.CDS.1353, ERR1022409.contigs.RAST.CDS.1974, ERR1022409.contigs.RAST.CDS.1490, ERR1022409.contigs.RAST.CDS.1451, ERR1022409.contigs.RAST.CDS.1351, ERR1022409.contigs.RAST.CDS.1356, ERR1022409.contigs.RAST.CDS.405, ERR1022409.contigs.RAST.CDS.1247, ERR1022409.contigs.RAST.CDS.1117, ERR1022409.contigs.RAST.CDS.2768, ERR1022409.contigs.RAST.CDS.1344, ERR1022409.contigs.RAST.CDS.1342, ERR1022409.contigs.RAST.CDS.547, ERR1022409.contigs.RAST.CDS.2586, ERR1022409.contigs.RAST.CDS.597, ERR1022409.contigs.RAST.CDS.1422, ERR1022409.contigs.RAST.CDS.425, ERR1022409.contigs.RAST.CDS.1340, ERR1022409.contigs.RAST.CDS.1367, ERR1022409.contigs.RAST.CDS.358, ERR1022409.contigs.RAST.CDS.1901, ERR1022409.contigs.RAST.CDS.1128, ERR1022409.contigs.RAST.CDS.360, ERR1022409.contigs.RAST.CDS.1223, ERR1022409.contigs.RAST.CDS.1366, ERR1022409.contigs.RAST.CDS.1131, ERR1022409.contigs.RAST.CDS.361, ERR1022409.contigs.RAST.CDS.1512